genericHuman (SysBioChalmers/LiverCellMetabolismSimulation): Galactose metabolism
Organism: Homo sapiens
19 reactions and 27 genes.

reaction | equation | compartment | EC | gene rule | PMID
HMR_4130 | ATP + galactose => ADP + alpha-D-galactose-1-phosphate | cytosol | 2.7.1.6 | GALK1 or GALK2 | -
HMR_4131 | glucose-1-phosphate + UDP-galactose <=> alpha-D-galactose-1-phosphate + UDP-glucose | cytosol | 2.7.7.12 | GALT | -
HMR_8767 | alpha-D-galactose-1-phosphate + UTP => PPi + UDP-galactose | cytosol | 2.7.7.12 | GALT | -
HMR_4128 | UDP-galactose <=> UDP-glucose | cytosol | 5.1.3.2 | GALE | -
HMR_4132 | galactose-1-phosphate + UDP-glucose => glucose-1-phosphate + UDP-galactose | cytosol | 2.7.7.12 | GALT | -
HMR_3944 | glucose-1-phosphate + UTP => PPi + UDP-glucose | cytosol | 2.7.7.9 | UGP2 or UGP2 [UGP1] | -
HMR_4303 | H2O + sucrose => fructose + glucose | compartment s | 3.2.1.10, 3.2.1.20, 3.2.1.48 | SI or GAA or GANC or MGAM | -
HMR_4832 | 3-keto-beta-D-galactose + glucose <=> 3-ketolactose + H2O | compartment s | 3.2.1.23 | LCT or GLB1L or GLB1 | -
HMR_4831: Lactose: (Acceptor) 3-Oxidoreductase | lactose + NAD+ <=> 3-ketolactose + H+ + NADH | compartment s | 1.1.99.13 | - | -
HMR_4414 | ATP + galactose => ADP + galactose-1-phosphate | cytosol | 2.7.1.6 | GALK1 or GALK2 or FAM227B | -
HMR_4415 | H2O + lactose => galactose + glucose | compartment s | 3.2.1.23, 3.2.1.108 | LCT or GLB1L or GLB1 | -
HMR_4416 | galactosylglycerol + H2O => galactose + glycerol | compartment s | 3.2.1.22, 3.2.1.23 | GLA or GLB1 or RPL36A | -
HMR_7674 | glucose + UDP-galactose => lactose + UDP | Golgi apparatus | 2.4.1.22 | B4GALT1 or B4GALT2 or LALBA | -
HMR_8761: Ketohexokinase | ATP + D-tagatose => ADP + D-tagatose-6-phosphate | cytosol | 2.7.1.3 | KHK | -
HMR_4774 | CDP + tagatose-1,6-bisphosphate <=> CTP + D-tagatose-6-phosphate | cytosol | 2.7.1.11 | PFKP or PFKL or PFKM | -
HMR_4775 | D-tagatose-6-phosphate + ITP <=> IDP + tagatose-1,6-bisphosphate | cytosol | 2.7.1.11 | PFKP or PFKL or PFKM | -
HMR_8762: Fructose-Bisphosphate Aldolase | D-tagatose-6-phosphate <=> DHAP + glyceraldehyde | cytosol | 4.1.2.13 | ALDOC or ALDOB or ALDOA | -
HMR_8764 | H2O + lactose => galactose + glucose | compartment l | 3.2.1.108 | LCT | -
HMR_8766 | galactose + H+ + NADPH <=> galactitol + NADP+ | cytosol | 1.1.1.21 | AKR1B1 or AKR1B10 | -